A KEGG organism pathway
Organism: Jeongeupia wiesaeckerbachi (Prokaryotes > Bacteria > Betaproteobacteria > Jeongeupia)
The steps and any description are KEGG's general ones. This genome's genes are matched to them by orthology.
Only part of this genome's gene assignments is listed here.

Reaction sequence 1 (genes listed for only part of it)
1. Pyruvate => (S)-2-Acetolactate. (S)-2-Acetolactate + CO2 <=> 2 Pyruvate (R00226, EC 2.2.1.6). Catalysed by acetolactate synthase I/II/III large subunit: ilvB (R0382_001535); acetolactate synthase I/III small subunit: ilvN (R0382_001534).
2. (S)-2-Acetolactate <=> 3-Hydroxy-3-methyl-2-oxobutanoic acid (R05071, EC 1.1.1.86). Catalysed by ketol-acid reductoisomerase: ilvC (R0382_001533).
3. 3-Hydroxy-3-methyl-2-oxobutanoic acid => (R)-2,3-Dihydroxy-3-methylbutanoate. (R)-2,3-Dihydroxy-3-methylbutanoate + NADP+ <=> 3-Hydroxy-3-methyl-2-oxobutanoic acid + NADPH + H+ (R04440, EC 1.1.1.86). Catalysed by ketol-acid reductoisomerase: ilvC.
- Alternative to steps 2-3: (S)-2-Acetolactate => (R)-2,3-Dihydroxy-3-methylbutanoate. (R)-2,3-Dihydroxy-3-methylbutanoate + NADP+ <=> (S)-2-Acetolactate + NADPH + H+ (R04439, EC 1.1.1.86). Catalysed by ketol-acid reductoisomerase: ilvC.
4. (R)-2,3-Dihydroxy-3-methylbutanoate => 3-Methyl-2-oxobutanoic acid. (R)-2,3-Dihydroxy-3-methylbutanoate <=> 3-Methyl-2-oxobutanoic acid + H2O (R04441, EC 4.2.1.9). Catalysed by dihydroxy-acid dehydratase: ilvD (R0382_000485).
5. 3-Methyl-2-oxobutanoic acid <=> L-Valine. Reaction R01214.
6. New starting compound: 2-Oxobutanoate => (S)-2-Aceto-2-hydroxybutanoate. Pyruvate + 2-Oxobutanoate <=> (S)-2-Aceto-2-hydroxybutanoate + CO2 (R08648, EC 2.2.1.6). Catalysed by acetolactate synthase I/II/III large subunit: ilvB; acetolactate synthase I/III small subunit: ilvN.
7. (S)-2-Aceto-2-hydroxybutanoate <=> (R)-3-Hydroxy-3-methyl-2-oxopentanoate (R05069, EC 1.1.1.86). Catalysed by ketol-acid reductoisomerase: ilvC.
8. (R)-3-Hydroxy-3-methyl-2-oxopentanoate => (R)-2,3-Dihydroxy-3-methylpentanoate. (R)-2,3-Dihydroxy-3-methylpentanoate + NADP+ <=> (R)-3-Hydroxy-3-methyl-2-oxopentanoate + NADPH + H+ (R05068, EC 1.1.1.86). Catalysed by ketol-acid reductoisomerase: ilvC.
9. (R)-2,3-Dihydroxy-3-methylpentanoate => (S)-3-Methyl-2-oxopentanoic acid. (R)-2,3-Dihydroxy-3-methylpentanoate <=> (S)-3-Methyl-2-oxopentanoic acid + H2O (R05070, EC 4.2.1.9). Catalysed by dihydroxy-acid dehydratase: ilvD.
10. (S)-3-Methyl-2-oxopentanoic acid <=> L-Isoleucine. Reaction R02199.

Reaction sequence 2
1. Oxaloacetate + Acetyl-CoA => Citrate. Citrate + CoA <=> Acetyl-CoA + H2O + Oxaloacetate (R00351, EC 2.3.3.1, 2.3.3.5). Catalysed by citrate synthase: gltA (R0382_002713); 2-methylcitrate synthase: prpC (R0382_002704).
2. Citrate => Isocitrate. Citrate <=> cis-Aconitate + H2O (R01325, EC 4.2.1.3). Catalysed by aconitate hydratase 2 / 2-methylisocitrate dehydratase: acnB (R0382_002929); aconitate hydratase A / 2-methylisocitrate dehydratase: acnA (R0382_002926). Then: Isocitrate <=> cis-Aconitate + H2O (R01900, EC 4.2.1.3). Catalysed by aconitate hydratase 2 / 2-methylisocitrate dehydratase: acnB; aconitate hydratase A / 2-methylisocitrate dehydratase: acnA. Alternatively: Citrate <=> Isocitrate (R01324, EC 4.2.1.3). Catalysed by aconitate hydratase 2 / 2-methylisocitrate dehydratase: acnB; aconitate hydratase A / 2-methylisocitrate dehydratase: acnA.
3. Isocitrate => 2-Oxoglutarate. Isocitrate + NADP+ <=> Oxalosuccinate + NADPH + H+ (R01899, EC 1.1.1.42). Catalysed by isocitrate dehydrogenase: icd (R0382_000414). Then: Oxalosuccinate <=> 2-Oxoglutarate + CO2 (R00268, EC 1.1.1.42). Catalysed by isocitrate dehydrogenase: icd. Alternatively: Isocitrate + NADP+ <=> 2-Oxoglutarate + CO2 + NADPH + H+ (R00267, EC 1.1.1.42). Catalysed by isocitrate dehydrogenase: icd.

Reaction sequence 3
1. 3-Methyl-2-oxobutanoic acid + Acetyl-CoA => alpha-Isopropylmalate. alpha-Isopropylmalate + CoA <=> Acetyl-CoA + 3-Methyl-2-oxobutanoic acid + H2O (R01213, EC 2.3.3.13). Catalysed by 2-isopropylmalate synthase: R0382_001519, R0382_003377.
2. alpha-Isopropylmalate => (2R,3S)-3-Isopropylmalate. alpha-Isopropylmalate <=> 2-Isopropylmaleate + H2O (R03968, EC 4.2.1.33). Catalysed by 3-isopropylmalate/(R)-2-methylmalate dehydratase large subunit: leuC (R0382_002731); 3-isopropylmalate/(R)-2-methylmalate dehydratase small subunit: leuD (R0382_002733). Then: (2R,3S)-3-Isopropylmalate <=> 2-Isopropylmaleate + H2O (R04001, EC 4.2.1.33). Catalysed by 3-isopropylmalate/(R)-2-methylmalate dehydratase large subunit: leuC; 3-isopropylmalate/(R)-2-methylmalate dehydratase small subunit: leuD.
3. (2R,3S)-3-Isopropylmalate => 4-Methyl-2-oxopentanoate. (2R,3S)-3-Isopropylmalate + NAD+ <=> (2S)-2-Isopropyl-3-oxosuccinate + NADH + H+ (R04426, EC 1.1.1.85). Catalysed by 3-isopropylmalate dehydrogenase: leuB (R0382_002736). Then: 4-Methyl-2-oxopentanoate + CO2 <=> (2S)-2-Isopropyl-3-oxosuccinate (R01652). Non-enzymatic.

Reaction sequence 4 (genes listed for only part of it)
1. L-Glutamate => N-Acetyl-L-glutamate. Acetyl-CoA + L-Glutamate <=> CoA + N-Acetyl-L-glutamate (R00259, EC 2.3.1.1). Catalysed by amino-acid N-acetyltransferase: argA (R0382_001641).
2. N-Acetyl-L-glutamate => N-Acetyl-L-glutamate 5-phosphate. ATP + N-Acetyl-L-glutamate <=> ADP + N-Acetyl-L-glutamate 5-phosphate (R02649, EC 2.7.2.8). Catalysed by acetylglutamate kinase: argB (R0382_001575).
3. N-Acetyl-L-glutamate 5-phosphate => N-Acetyl-L-glutamate 5-semialdehyde. N-Acetyl-L-glutamate 5-semialdehyde + Orthophosphate + NADP+ <=> N-Acetyl-L-glutamate 5-phosphate + NADPH + H+ (R03443, EC 1.2.1.38). Catalysed by N-acetyl-gamma-glutamyl-phosphate reductase: argC (R0382_001903).
4. N-Acetyl-L-glutamate 5-semialdehyde => N-Acetylornithine. Reaction R02283.
5. N-Acetylornithine => L-Ornithine. Reaction R00669 or R02282.

Reaction sequence 5 (genes listed for only part of it)
1. Pyruvate => (R)-2-Methylmalate. Reaction R07399.
2. (R)-2-Methylmalate => 2-Methylmaleate. (R)-2-Methylmalate <=> 2-Methylmaleate + H2O (R03896, EC 4.2.1.35). Catalysed by 3-isopropylmalate/(R)-2-methylmalate dehydratase large subunit: leuC; 3-isopropylmalate/(R)-2-methylmalate dehydratase small subunit: leuD.
3. 2-Methylmaleate => D-erythro-3-Methylmalate. 2-Methylmaleate + H2O <=> D-erythro-3-Methylmalate (R03898, EC 4.2.1.35). Catalysed by 3-isopropylmalate/(R)-2-methylmalate dehydratase large subunit: leuC; 3-isopropylmalate/(R)-2-methylmalate dehydratase small subunit: leuD.
4. D-erythro-3-Methylmalate => 2-Oxobutanoate. 2-Oxobutanoate + CO2 + NADH + H+ <=> D-erythro-3-Methylmalate + NAD+ (R00994, EC 1.1.1.85). Catalysed by 3-isopropylmalate dehydrogenase: leuB.

Further reactions
- 4-Phospho-L-aspartate => L-Aspartate 4-semialdehyde. L-Aspartate 4-semialdehyde + Orthophosphate + NADP+ <=> 4-Phospho-L-aspartate + NADPH + H+ (R02291, EC 1.2.1.11). Catalysed by aspartate-semialdehyde dehydrogenase: asd (R0382_000711).
- 2-Oxoglutarate => Succinyl-CoA. 2-Oxoglutarate + CoA + NAD+ <=> Succinyl-CoA + CO2 + NADH + H+ (R08549, EC 1.2.1.105). Catalysed by 2-oxoglutarate dehydrogenase E2 component (dihydrolipoamide succinyltransferase): odhB (R0382_002715).
- 2-Oxoadipate => Glutaryl-CoA. 2-Oxoadipate + CoA + NAD+ <=> Glutaryl-CoA + CO2 + NADH + H+ (R01933, EC 1.2.1.-). Catalysed by 2-oxoglutarate dehydrogenase E2 component (dihydrolipoamide succinyltransferase): odhB.
- Pyruvate => Acetyl-CoA. Pyruvate + CoA + NAD+ <=> Acetyl-CoA + CO2 + NADH + H+ (R00209, EC 1.2.1.104). Catalysed by pyruvate dehydrogenase E1 component: aceE (R0382_000074); pyruvate dehydrogenase E2 component (dihydrolipoyllysine-residue acetyltransferase): aceF (R0382_000075).
- alpha-Isopropylmalate => (2R,3S)-3-Isopropylmalate. (2R,3S)-3-Isopropylmalate <=> alpha-Isopropylmalate (R10170, EC 4.2.1.33). Catalysed by 3-isopropylmalate/(R)-2-methylmalate dehydratase large subunit: leuC; 3-isopropylmalate/(R)-2-methylmalate dehydratase small subunit: leuD.
- (2R,3S)-3-Isopropylmalate => 4-Methyl-2-oxopentanoate. (2R,3S)-3-Isopropylmalate + NAD+ <=> 4-Methyl-2-oxopentanoate + CO2 + NADH + H+ (R10052, EC 1.1.1.85). Catalysed by 3-isopropylmalate dehydrogenase: leuB.
- 2-(2'-Methylthio)ethylmalic acid <=> 3-(2'-Methylthio)ethylmalic acid (R08620, EC 4.2.1.170). Catalysed by 3-isopropylmalate/(R)-2-methylmalate dehydratase large subunit: leuC.
- 2-(3'-Methylthio)propylmalic acid <=> 3-(3'-Methylthio)propylmalic acid (R08624, EC 4.2.1.170). Catalysed by 3-isopropylmalate/(R)-2-methylmalate dehydratase large subunit: leuC.
- 2-(4'-Methylthio)butylmalic acid <=> 3-(4'-Methylthio)butylmalic acid (R08628, EC 4.2.1.170). Catalysed by 3-isopropylmalate/(R)-2-methylmalate dehydratase large subunit: leuC.
- 2-(5'-Methylthio)pentylmalic acid <=> 3-(5'-Methylthio)pentylmalic acid (R08634, EC 4.2.1.170). Catalysed by 3-isopropylmalate/(R)-2-methylmalate dehydratase large subunit: leuC.
- 2-(6'-Methylthio)hexylmalic acid <=> 3-(6'-Methylthio)hexylmalic acid (R08641, EC 4.2.1.170). Catalysed by 3-isopropylmalate/(R)-2-methylmalate dehydratase large subunit: leuC.
- 2-(7'-Methylthio)heptylmalic acid <=> 3-(7'-Methylthio)heptylmalic acid (R08645, EC 4.2.1.170). Catalysed by 3-isopropylmalate/(R)-2-methylmalate dehydratase large subunit: leuC.

The pathway described above: 2-Oxocarboxylic acid metabolism - Jeongeupia wiesaeckerbachi
KEGG pathway jwk01210
Class: Pathway map

Modules complete in this genome
- Valine/isoleucine biosynthesis, pyruvate => valine / 2-oxobutanoate => isoleucine (M00019)
- Ornithine biosynthesis, glutamate => ornithine (M00028)
- Citrate cycle, first carbon oxidation, oxaloacetate => 2-oxoglutarate (M00010)
- Citrate cycle, second carbon oxidation, 2-oxoglutarate => oxaloacetate (M00011)
- Leucine biosynthesis, 2-oxoisovalerate => 2-oxoisocaproate (M00432)
